CoA synthesis in Streptococcus agalactiae FSL S3 586
Subsystem of AGORA2 Streptococcus agalactiae FSL S3 586, a genome-scale metabolic model of Streptococcus agalactiae FSL S3 586, version 2.01. It holds 10 reactions and 11 genes.

reaction | equation | compartment | EC | gene rule | PMID
2DHPL: 2 dehydropantoate formaldehyde lyase 3 methyl 2 oxobutanoate forming | 2-Dehydropantoate ⇌ 3-methyl-2-oxobutanoate + formaldehyde | cytosol | - | SAG0014_RS22625 | -
ACPS1: acyl-carrier protein synthase | apoprotein + CoA → acyl carrier protein + H+ + adenosine 3,5-bismonophosphate(4-) | cytosol | 2.7.8.7 | SAG0014_RS24930 or (WP_000448261.1 or SAG0014_RS23955) | -
DPR: 2-dehydropantoate 2-reductase | 2-Dehydropantoate + H+ + NADPH → NADP+ + (R)-Pantoate | cytosol | 1.1.1.169 | 1154776.3.751.peg | -
PNTK: Pantothenate Kinase | ATP + (R)-Pantothenate → D-4-Phosphopantothenate + ADP + H+ | cytosol | 2.7.1.33 | 1154776.3.105_7.peg | -
PPNCL3: Phosphopantothenate-Cysteine Ligase | D-4-Phosphopantothenate + ATP + L-cysteine → N-((R)-4-Phosphopantothenoyl)-L-cysteine + AMP + H+ + Diphosphate | cytosol | 6.3.2.-, 6.3.2.5 | SAG0014_RS14790 | -
PPCDC: Phosphopantothenoylcysteine Decarboxylase | N-((R)-4-Phosphopantothenoyl)-L-cysteine + H+ → CO2 + Pantetheine 4-phosphate | cytosol | 4.1.1.36 | 1154776.3.275.peg | -
PTPAT: Phosphopantetheine Adenylyltransferase (Ec 2.7.7.3) | ATP + H+ + Pantetheine 4-phosphate → Dephospho-CoA + Diphosphate | cytosol | - | 1154776.3.809_15.peg | -
DPCOAK: Dephospho Coenzyme A Kinase | ATP + Dephospho-CoA → ADP + CoA + H+ | cytosol | 2.7.1.24 | 1154776.3.967_12.peg | -
r0578: ATP:Pantothenate 4-Phosphotransferase | ATP + pantetheine ⇌ ADP + H+ + Pantetheine 4-phosphate | cytosol | 2.7.1.33 | 1154776.3.105_7.peg | -
r0671: (R)-4-Phosphopantothenate:L-Cysteine Ligase Ec:6.3.2.5 | D-4-Phosphopantothenate + CTP + L-cysteine → N-((R)-4-Phosphopantothenoyl)-L-cysteine + CMP + H+ + Diphosphate | cytosol | 6.3.2.5 | 1154776.3.274.peg | -

Genes: SAG0014_RS22625, SAG0014_RS24930, WP_000448261.1, SAG0014_RS23955, 1154776.3.967_12.peg, 1154776.3.751.peg, 1154776.3.105_7.peg, 1154776.3.275.peg, SAG0014_RS14790, 1154776.3.809_15.peg, 1154776.3.274.peg